AGORA2 Klebsiella pneumoniae subsp pneumoniae WGLW2: Phenylalanine metabolism
Organism: Klebsiella pneumoniae subsp pneumoniae WGLW2
29 reactions and 52 genes.
Reactions are grouped by the subsystem they have in other AGORA2 strains.

1. 3-hydroxycinnamate hydroxylase, EC 1.14.13.-
   3-hydroxycinnamic acid + H+ + NADH + O2 → 2,3-dihydroxicinnamic acid + H2O + NAD+  (cytoplasm)
   Genes: HMPREF1306_RS12940

2. 2,3-dihydroxycinnamate 1,2-dioxygenase, EC 1.13.11.16
   2,3-dihydroxicinnamic acid + O2 → H+ + 2-hydroxy-6-ketononatrienedioate  (cytoplasm)
   Genes: HMPREF1306_RS12945 or HMPREF1306_RS02120

3. 2-hydroxy-6-ketononotrienedioate hydrolase, EC 3.7.1.14
   H2O + 2-hydroxy-6-ketononatrienedioate → Fumarate + H+ + 2-Oxopent-4-enoate  (cytoplasm)
   Genes: HMPREF1306_RS12950 or HMPREF1306_RS07725

4. 2-oxopent-4-enoate hydratase, EC 4.2.1.80
   H2O + 2-Oxopent-4-enoate → 4-Hydroxy-2-oxopentanoate  (cytoplasm)
   Genes: WP_004180344.1 or HMPREF1306_RS12955

5. 4-hydroxy-2-oxopentanoate aldolase, EC 4.1.3.39
   4-Hydroxy-2-oxopentanoate → Acetaldehyde + Pyruvate  (cytoplasm)
   Genes: HMPREF1306_RS12965 or WP_004180340.1 or HMPREF1306_RS12965 or WP_004180340.1

6. 3-(3-hydroxy-phenyl)propionate hydroxylase, EC 1.14.13.-
   3-(3-hydroxy-phenyl)propionate + H+ + NADH + O2 → 3-(2,3-Dihydroxyphenyl)propanoate + H2O + NAD+  (cytoplasm)
   Genes: HMPREF1306_RS12940

7. 2,3-dihydroxypheylpropionate 1,2-dioxygenase, EC 1.13.11.16
   3-(2,3-Dihydroxyphenyl)propanoate + O2 → H+ + 2-Hydroxy-6-oxonona-2,4-diene-1,9-dioate  (cytoplasm)
   Genes: HMPREF1306_RS02120 or HMPREF1306_RS12945

8. 2-hydroxy-6-ketonona-2,4-dienedioic acid hydrolase, EC 3.7.1.-
   H2O + 2-Hydroxy-6-oxonona-2,4-diene-1,9-dioate → H+ + 2-Oxopent-4-enoate + Succinate  (cytoplasm)
   Genes: HMPREF1306_RS12950 or HMPREF1306_RS07725

9. 3-deoxy-D-arabino-heptulosonate 7-phosphate synthetase, EC 4.1.2.15
   D-Erythrose 4-phosphate + H2O + Phosphoenolpyruvate → 2-Dehydro-3-deoxy-D-arabino-heptonate 7-phosphate + phosphate  (cytoplasm)
   Genes: (HMPREF1306_RS19700 or HMPREF1306_RS12725 or HMPREF1306_RS08965) and unknown genes

10. 3-dehydroquinate synthase, EC 4.2.3.4
   2-Dehydro-3-deoxy-D-arabino-heptonate 7-phosphate → 3-Dehydroquinate + phosphate  (cytoplasm)
   Genes: WP_004181451.1 or HMPREF1306_RS04995

11. 3-dehydroquinate dehydratase, irreversible, EC 4.2.1.10
   3-Dehydroquinate → 3-Dehydroshikimate + H2O  (cytoplasm)
   Genes: HMPREF1306_RS23425 or HMPREF1306_RS05485 or WP_004174104.1

12. shikimate dehydrogenase, EC 1.1.1.25
   3-Dehydroshikimate + H+ + NADPH ⇌ NADP+ + Shikimate  (cytoplasm)
   Genes: HMPREF1306_RS21860 or HMPREF1306_RS05380 or HMPREF1306_RS12910 or HMPREF1306_RS23415 or WP_004175664.1 or WP_004178747.1 or WP_002888460.1 or WP_004181437.1

13. shikimate kinase, EC 2.7.1.71
   ATP + Shikimate → ADP + H+ + Shikimate 5-phosphate  (cytoplasm)
   Genes: HMPREF1306_RS04990 or WP_002890276.1 or HMPREF1306_RS22135 or WP_002920267.1

14. 3-phosphoshikimate 1-carboxyvinyltransferase, EC 2.5.1.19
   Phosphoenolpyruvate + Shikimate 5-phosphate ⇌ 5-O-(1-Carboxyvinyl)-3-phosphoshikimate + phosphate  (cytoplasm)
   Genes: HMPREF1306_RS18835

15. chorismate synthase, EC 4.2.3.5
   5-O-(1-Carboxyvinyl)-3-phosphoshikimate → chorismate + phosphate  (cytoplasm)
   Genes: HMPREF1306_RS09975 or WP_004180777.1

16. chorismate mutase, EC 5.4.99.5
   chorismate → Prephenate  (cytoplasm)

17. L-arogenate aminotransferase
   L-Arogenate + 2-Oxoglutarate ⇌ L-glutamate + Prephenate  (cytoplasm)
   Genes: HMPREF1306_RS06240 or WP_004174227.1

18. 3,4-Dihydroxy-L-phenylalanine:2-oxoglutarate aminotransferase
   2 L-dopa + 2 2-Oxoglutarate ⇌ 2 3-(4-hydroxyphenyl)pyruvate + 2 L-glutamate + O2  (cytoplasm)
   Genes: WP_004179173.1

19. Phenylalanine Transaminase, EC 2.6.1.1, 2.6.1.42, 2.6.1.5, 2.6.1.57, 2.6.1.58, 2.6.1.9
   2-Oxoglutarate + L-phenylalanine ⇌ L-glutamate + keto-phenylpyruvate  (cytoplasm)
   Genes: HMPREF1306_RS25730 or HMPREF1306_RS16620 or (HMPREF1306_RS11205 and unknown gene)

20. Phenylpyruvate:Oxygen Oxidoreductase (Hydroxylating, Decarboxylating), EC 1.13.11.27
   O2 + keto-phenylpyruvate → 2-Hydroxyphenylacetate + CO2  (cytoplasm)
   Genes: WP_004180356.1 or HMPREF1306_RS12900 or WP_004180356.1 or HMPREF1306_RS12900

21. L-arogenate:2-oxoglutarate aminotransferase, EC 2.6.1.57
   L-Arogenate + Oxaloacetate ⇌ L-aspartate + Prephenate  (cytoplasm)
   Genes: HMPREF1306_RS16620 or HMPREF1306_RS25730 or HMPREF1306_RS16210 or HMPREF1306_RS17375

22. prephenate dehydratase, EC 4.2.1.51
   H+ + Prephenate → CO2 + H2O + keto-phenylpyruvate  (cytoplasm)
   Genes: HMPREF1306_RS08980 or WP_020323979.1

23. Quinate:NAD+ 5-oxidoreductase
   NAD+ + Quinate ⇌ 3-Dehydroquinate + H+ + NADH  (cytoplasm)
   Genes: WP_004180154.1

24. Melilotate 3-monooxygenase, EC 1.14.13.4
   H+ + Melilotate + NADH + O2 → 3-(2,3-Dihydroxyphenyl)propanoate + H2O + NAD+  (cytoplasm)
   Genes: HMPREF1306_RS12940

25. L-Phenylalanine Carboxy-Lyase, EC 4.1.1.28, 4.1.1.53
   H+ + L-phenylalanine → CO2 + 2-phenylethanamine  (cytoplasm)
   Genes: WP_004181636.1 or HMPREF1306_RS02690

26. L-Phenylalanine ammonia-lyase
   L-phenylalanine ⇌ trans-Cinnamate + Ammonium  (cytoplasm)
   Genes: WP_004179088.1 or HMPREF1306_RS19535

27. Quinate:pyrroloquinoline-quinone 5-oxidoreductase, EC 1.1.99.25
   Pyrroloquinoline-quinone + Quinate → 3-Dehydroquinate + Reduced pyrroloquinoline-quinone  (cytoplasm)
   Genes: HMPREF1306_RS13870

28. Phenylacetaldehyde:NAD+ Oxidoreductase Phenylalanine Metabolism Styrene Degradation, EC 1.2.1.5
   H2O + NAD+ + phenylacetaldehyde → 2 H+ + NADH + phenylacetate  (cytoplasm)
   Genes: HMPREF1306_RS16355

29. Phenylacetate Coenzyme A Ligase, EC 6.2.1.30
   ATP + CoA + phenylacetate → AMP + phenylacetyl-CoA(4-) + Diphosphate  (cytoplasm)
   Genes: HMPREF1306_RS16280